Pathway: Carbon metabolism - Pyrobaculum islandicum
KEGG pathway pis01200
Organism: Pyrobaculum islandicum (Prokaryotes > Archaea > Thermoproteota > Pyrobaculum)
Projected from a reference pathway through KEGG orthologs, so not all of it need apply to this organism.
Only part of this genome's gene assignments is listed here.
Class: Pathway map

Carbon metabolism is the most basic aspect of life. This map presents an overall view of central carbon metabolism, where the number of carbons is shown for each compound denoted by a circle, excluding a cofactor (CoA, CoM, THF, or THMPT) that is replaced by an asterisk. The map contains carbon utilization pathways of glycolysis (map00010), pentose phosphate pathway (map00030), and citrate cycle (map00020), and six known carbon fixation pathways (map00710 and map00720) as well as some pathways of methane metabolism (map00680). The six carbon fixation pathways are: (1) reductive pentose phosphate cycle (Calvin cycle) in plants and cyanobacteria that perform oxygenic photosynthesis, (2) reductive citrate cycle in photosynthetic green sulfur bacteria and some chemolithoautotrophs, (3) 3-hydroxypropionate bi-cycle in photosynthetic green nonsulfur bacteria, two variants of 4-hydroxybutyrate pathways in Crenarchaeota called (4) hydroxypropionate-hydroxybutyrate cycle and (5) dicarboxylate-hydroxybutyrate cycle, and (6) reductive acetyl-CoA pathway in methanogenic bacteria.

## Dicarboxylate-hydroxybutyrate cycle (module M00374, complete in this genome)
Step 1: Acetyl-CoA <=> Pyruvate. 2 Reduced ferredoxin + Acetyl-CoA + CO2 + 2 H+ <=> 2 Oxidized ferredoxin + Pyruvate + CoA (R01196, EC 1.2.7.1, 1.2.7.11). Catalysed by pyruvate ferredoxin oxidoreductase alpha subunit: Pisl_0325, Pisl_0499, Pisl_1232; pyruvate ferredoxin oxidoreductase beta subunit: Pisl_0326, Pisl_0500, Pisl_1233; pyruvate ferredoxin oxidoreductase delta subunit: Pisl_0498, Pisl_1231; pyruvate ferredoxin oxidoreductase gamma subunit: Pisl_0324, Pisl_0497, Pisl_1230; 2-oxoglutarate/2-oxoacid ferredoxin oxidoreductase subunit alpha: Pisl_1175; 2-oxoglutarate/2-oxoacid ferredoxin oxidoreductase subunit beta: Pisl_1174.
Step 2: Pyruvate => Phosphoenolpyruvate. ATP + Pyruvate + H2O <=> AMP + Phosphoenolpyruvate + Orthophosphate (R00199, EC 2.7.9.2). Catalysed by pyruvate, water dikinase: Pisl_1888.
Step 3: Phosphoenolpyruvate => Oxaloacetate. Orthophosphate + Oxaloacetate <=> H2O + Phosphoenolpyruvate + CO2 (R00345, EC 4.1.1.31). Catalysed by phosphoenolpyruvate carboxylase: Pisl_0252.
Step 4: Oxaloacetate <=> (S)-Malate. (S)-Malate + NAD+ <=> Oxaloacetate + NADH + H+ (R00342, EC 1.1.1.37). Catalysed by malate dehydrogenase: Pisl_0612.
Step 5: (S)-Malate <=> Fumarate. (S)-Malate <=> Fumarate + H2O (R01082, EC 4.2.1.2). Catalysed by fumarate hydratase subunit alpha: Pisl_0950; fumarate hydratase subunit beta: Pisl_0951.
Step 6: Fumarate <=> Succinate. Quinone + Succinate <=> Hydroquinone + Fumarate (R02164, EC 1.3.5.1). Catalysed by succinate dehydrogenase flavoprotein subunit: Pisl_0247, Pisl_0671; succinate dehydrogenase iron-sulfur subunit: Pisl_0246, Pisl_0670; succinate dehydrogenase cytochrome b subunit: Pisl_0669; succinate dehydrogenase subunit D: Pisl_0668.
Step 7: Succinate <=> Succinyl-CoA. ATP + Succinate + CoA <=> ADP + Orthophosphate + Succinyl-CoA (R00405, EC 6.2.1.5). Catalysed by succinyl-CoA synthetase alpha subunit: Pisl_1027; succinyl-CoA synthetase beta subunit: Pisl_1026.
Step 8: Succinyl-CoA => Succinate semialdehyde. Succinyl-CoA + NADPH + H+ <=> Succinate semialdehyde + NADP+ + CoA (R09280, EC 1.2.1.76). Catalysed by succinyl-CoA reductase: Pisl_0249.
Step 9: Succinate semialdehyde <=> 4-Hydroxybutanoic acid. 4-Hydroxybutanoic acid + NADP+ <=> Succinate semialdehyde + H+ + NADPH (R09281, EC 1.1.1.-). Catalysed by succinate semialdehyde reductase (NADPH): Pisl_0251.
Step 10: 4-Hydroxybutanoic acid => 4-Hydroxybutyryl-CoA. 4-Hydroxybutanoic acid + ATP + CoA <=> 4-Hydroxybutyryl-CoA + AMP + Diphosphate (R09279, EC 6.2.1.40). Catalysed by 4-hydroxybutyrate---CoA ligase (AMP-forming): Pisl_0250.
Step 11: 4-Hydroxybutyryl-CoA <=> Crotonoyl-CoA. 4-Hydroxybutyryl-CoA <=> Crotonoyl-CoA + H2O (R10782, EC 4.2.1.120). Catalysed by 4-hydroxybutyryl-CoA dehydratase / vinylacetyl-CoA-Delta-isomerase: Pisl_0248.
Step 12: Crotonoyl-CoA <=> (S)-3-Hydroxybutanoyl-CoA. (S)-3-Hydroxybutanoyl-CoA <=> Crotonoyl-CoA + H2O (R03026, EC 4.2.1.17). Catalysed by enoyl-CoA hydratase / 3-hydroxyacyl-CoA dehydrogenase: Pisl_1434.
Step 13: (S)-3-Hydroxybutanoyl-CoA <=> Acetoacetyl-CoA. (S)-3-Hydroxybutanoyl-CoA + NAD+ <=> Acetoacetyl-CoA + NADH + H+ (R01975, EC 1.1.1.35). Catalysed by enoyl-CoA hydratase / 3-hydroxyacyl-CoA dehydrogenase: Pisl_1434.
Step 14: Acetoacetyl-CoA <=> Acetyl-CoA. 2 Acetyl-CoA <=> CoA + Acetoacetyl-CoA (R00238, EC 2.3.1.9). Catalysed by acetyl-CoA C-acetyltransferase: Pisl_0813, Pisl_1301, Pisl_1437.

## Glycolysis, core module involving three-carbon compounds (module M00002, complete in this genome)
Step 1: Glycerone phosphate <=> D-Glyceraldehyde 3-phosphate. D-Glyceraldehyde 3-phosphate <=> Glycerone phosphate (R01015, EC 5.3.1.1). Catalysed by triosephosphate isomerase (TIM): Pisl_1585.
Step 2: D-Glyceraldehyde 3-phosphate <=> 3-Phospho-D-glyceroyl phosphate. D-Glyceraldehyde 3-phosphate + Orthophosphate + NAD+ <=> 3-Phospho-D-glyceroyl phosphate + NADH + H+ (R01061, EC 1.2.1.59). Catalysed by glyceraldehyde-3-phosphate dehydrogenase (NAD(P)+) (phosphorylating): Pisl_1710. Alternatively: D-Glyceraldehyde 3-phosphate + Orthophosphate + NADP+ <=> 3-Phospho-D-glyceroyl phosphate + NADPH + H+ (R01063, EC 1.2.1.59). Catalysed by glyceraldehyde-3-phosphate dehydrogenase (NAD(P)+) (phosphorylating): Pisl_1710.
Step 3: 3-Phospho-D-glyceroyl phosphate <=> 3-Phospho-D-glycerate. ATP + 3-Phospho-D-glycerate <=> ADP + 3-Phospho-D-glyceroyl phosphate (R01512, EC 2.7.2.3). Catalysed by phosphoglycerate kinase: Pisl_1711.
- Alternative to steps 2-3: D-Glyceraldehyde 3-phosphate => 3-Phospho-D-glycerate. D-Glyceraldehyde 3-phosphate + H2O + 2 Oxidized ferredoxin <=> 3-Phospho-D-glycerate + 2 H+ + 2 Reduced ferredoxin (R07159, EC 1.2.7.6). Catalysed by glyceraldehyde-3-phosphate dehydrogenase (ferredoxin): Pisl_1226.
Step 4: 3-Phospho-D-glycerate <=> 2-Phospho-D-glycerate. 2-Phospho-D-glycerate <=> 3-Phospho-D-glycerate (R01518, EC 5.4.2.12). Catalysed by 2,3-bisphosphoglycerate-independent phosphoglycerate mutase: Pisl_1043.
Step 5: 2-Phospho-D-glycerate <=> Phosphoenolpyruvate. 2-Phospho-D-glycerate <=> Phosphoenolpyruvate + H2O (R00658, EC 4.2.1.11). Catalysed by enolase 1/2/3: Pisl_1098.
Step 6: Phosphoenolpyruvate => Pyruvate. ATP + Pyruvate <=> ADP + Phosphoenolpyruvate (R00200, EC 2.7.1.40). Catalysed by pyruvate kinase: Pisl_1106.

## Citrate cycle (TCA cycle, Krebs cycle) (module M00009, complete in this genome)
Step 1: Acetyl-CoA + Oxaloacetate <=> Citrate. Citrate + CoA <=> Acetyl-CoA + H2O + Oxaloacetate (R00351, EC 2.3.3.1, 2.3.3.5). Catalysed by citrate synthase: Pisl_1692.
Step 2: Citrate => Isocitrate. Citrate <=> cis-Aconitate + H2O (R01325, EC 4.2.1.3). Catalysed by aconitate hydratase: Pisl_1583. Then: Isocitrate <=> cis-Aconitate + H2O (R01900, EC 4.2.1.3). Catalysed by aconitate hydratase: Pisl_1583. Alternatively: Citrate <=> Isocitrate (R01324, EC 4.2.1.3). Catalysed by aconitate hydratase: Pisl_1583.
Step 3: Isocitrate => 2-Oxoglutarate. Isocitrate + NADP+ <=> Oxalosuccinate + NADPH + H+ (R01899, EC 1.1.1.42). Catalysed by isocitrate dehydrogenase: Pisl_1672. Then: Oxalosuccinate <=> 2-Oxoglutarate + CO2 (R00268, EC 1.1.1.42). Catalysed by isocitrate dehydrogenase: Pisl_1672. Alternatively: Isocitrate + NADP+ <=> 2-Oxoglutarate + CO2 + NADPH + H+ (R00267, EC 1.1.1.42). Catalysed by isocitrate dehydrogenase: Pisl_1672.
Step 4: 2-Oxoglutarate + Enzyme N6-(lipoyl)lysine => [Dihydrolipoyllysine-residue succinyltransferase] S-succinyldihydrolipoyllysine. Reaction R00621 then R03316 or R01700.
Step 5: [Dihydrolipoyllysine-residue succinyltransferase] S-succinyldihydrolipoyllysine => Succinyl-CoA + Enzyme N6-(dihydrolipoyl)lysine. Reaction R02570.
Step 6: Enzyme N6-(dihydrolipoyl)lysine => Enzyme N6-(lipoyl)lysine. Reaction R07618.
- Alternative to steps 4-5: 2-Oxoglutarate <=> Succinyl-CoA. 2 Reduced ferredoxin + Succinyl-CoA + CO2 + 2 H+ <=> 2 Oxidized ferredoxin + 2-Oxoglutarate + CoA (R01197, EC 1.2.7.11, 1.2.7.3). Catalysed by 2-oxoglutarate/2-oxoacid ferredoxin oxidoreductase subunit alpha: Pisl_1175; 2-oxoglutarate/2-oxoacid ferredoxin oxidoreductase subunit beta: Pisl_1174.
Step 7: Succinyl-CoA <=> Succinate. Reaction R00405 (Pisl_1027, Pisl_1026), as in step 7 of module M00374.
Step 8: Succinate <=> Fumarate. Reaction R02164 (Pisl_0247, Pisl_0671, Pisl_0246, Pisl_0670, Pisl_0669, Pisl_0668), as in step 6 of module M00374.
Step 9: Fumarate <=> (S)-Malate. Reaction R01082 (Pisl_0950, Pisl_0951), as in step 5 of module M00374.
Step 10: (S)-Malate <=> Oxaloacetate. Reaction R00342 (Pisl_0612), as in step 4 of module M00374.

## Methylcitrate cycle (module M00982, complete in this genome)
Step 1: Oxaloacetate + Propanoyl-CoA <=> 2-Methylcitrate. 2-Methylcitrate + CoA <=> Propanoyl-CoA + Oxaloacetate + H2O (R00931, EC 2.3.3.5). Catalysed by 2-methylcitrate synthase: Pisl_1692.
Step 2: 2-Methylcitrate => 2-Methyl-trans-aconitate. Reaction R11263.
Step 3: 2-Methyl-trans-aconitate => (Z)-But-2-ene-1,2,3-tricarboxylate. Reaction R11264.
- Alternative to steps 2-3: 2-Methylcitrate => (Z)-But-2-ene-1,2,3-tricarboxylate. 2-Methylcitrate <=> (Z)-But-2-ene-1,2,3-tricarboxylate + H2O (R04424, EC 4.2.1.79). Catalysed by 2-methylcitrate dehydratase: Pisl_1703.
Step 4: (Z)-But-2-ene-1,2,3-tricarboxylate <=> (2S,3R)-3-Hydroxybutane-1,2,3-tricarboxylate. (2S,3R)-3-Hydroxybutane-1,2,3-tricarboxylate <=> (Z)-But-2-ene-1,2,3-tricarboxylate + H2O (R04425, EC 4.2.1.99). Catalysed by aconitate hydratase A / 2-methylisocitrate dehydratase: Pisl_1583.
Step 5: (2S,3R)-3-Hydroxybutane-1,2,3-tricarboxylate <=> Succinate. (2S,3R)-3-Hydroxybutane-1,2,3-tricarboxylate <=> Pyruvate + Succinate (R00409, EC 4.1.3.30). Catalysed by methylisocitrate lyase: Pisl_1702.
Step 6: Succinate <=> Fumarate. Reaction R02164 (Pisl_0247, Pisl_0671, Pisl_0246, Pisl_0670, Pisl_0669, Pisl_0668), as in step 6 of module M00374.
Step 7: Fumarate <=> (S)-Malate. Reaction R01082 (Pisl_0950, Pisl_0951), as in step 5 of module M00374.
Step 8: (S)-Malate <=> Oxaloacetate. Reaction R00342 (Pisl_0612), as in step 4 of module M00374.

## Pentose phosphate pathway, archaea, fructose-6P => ribose-5P (module M00580, complete in this genome)
Step 1: D-Fructose 6-phosphate <=> D-arabino-Hex-3-ulose 6-phosphate. D-arabino-Hex-3-ulose 6-phosphate <=> D-Fructose 6-phosphate (R05339, EC 5.3.1.27). Catalysed by 6-phospho-3-hexuloisomerase: Pisl_1579.
Step 2: D-arabino-Hex-3-ulose 6-phosphate <=> D-Ribulose 5-phosphate. D-Ribulose 5-phosphate + Formaldehyde <=> D-arabino-Hex-3-ulose 6-phosphate (R05338, EC 4.1.2.43). Catalysed by 3-hexulose-6-phosphate synthase: Pisl_1686.
Step 3: D-Ribulose 5-phosphate <=> D-Ribose 5-phosphate. D-Ribose 5-phosphate <=> D-Ribulose 5-phosphate (R01056, EC 5.3.1.6). Catalysed by ribose 5-phosphate isomerase A: Pisl_1200.

## Glycolysis (Embden-Meyerhof pathway), glucose => pyruvate (module M00001, partly present)
Step 1: alpha-D-Glucose => alpha-D-Glucose 6-phosphate. ATP + alpha-D-Glucose <=> ADP + alpha-D-Glucose 6-phosphate (R01786, EC 2.7.1.2). Catalysed by glucokinase: Pisl_0979.
Step 2: alpha-D-Glucose 6-phosphate <=> D-Fructose 6-phosphate (R13199, EC 5.3.1.9). Catalysed by glucose/mannose-6-phosphate isomerase: Pisl_1645.
Step 3: D-Fructose 6-phosphate => D-Fructose 1,6-bisphosphate. Reaction R00756 or R05805.
Step 4: D-Fructose 1,6-bisphosphate <=> Glycerone phosphate + D-Glyceraldehyde 3-phosphate (R01068, EC 4.1.2.13). Catalysed by fructose 1,6-bisphosphate aldolase/phosphatase: Pisl_1181.
Step 5: Glycerone phosphate <=> D-Glyceraldehyde 3-phosphate. Reaction R01015 (Pisl_1585), as in step 1 of module M00002.
Step 6: D-Glyceraldehyde 3-phosphate <=> 3-Phospho-D-glyceroyl phosphate. Reaction R01061 (Pisl_1710), as in step 2 of module M00002. Alternatively: Reaction R01063 (Pisl_1710), as in step 2 of module M00002.
Step 7: 3-Phospho-D-glyceroyl phosphate <=> 3-Phospho-D-glycerate. Reaction R01512 (Pisl_1711), as in step 3 of module M00002.
- Alternative to steps 6-7: D-Glyceraldehyde 3-phosphate => 3-Phospho-D-glycerate. Reaction R07159 (Pisl_1226), as in the alternative to steps 2-3 of module M00002.
Step 8: 3-Phospho-D-glycerate <=> 2-Phospho-D-glycerate. Reaction R01518 (Pisl_1043), as in step 4 of module M00002.
Step 9: 2-Phospho-D-glycerate <=> Phosphoenolpyruvate. Reaction R00658 (Pisl_1098), as in step 5 of module M00002.
Step 10: Phosphoenolpyruvate => Pyruvate. Reaction R00200 (Pisl_1106), as in step 6 of module M00002.

## Pentose phosphate pathway, non-oxidative phase, fructose-6P => ribose-5P (module M00007, partly present)
Step 1: D-Fructose 6-phosphate + D-Glyceraldehyde 3-phosphate <=> D-Erythrose 4-phosphate + D-Xylulose 5-phosphate (R01067, EC 2.2.1.1). Catalysed by transketolase: Pisl_1775, Pisl_1776.
Step 2: D-Erythrose 4-phosphate + D-Fructose 6-phosphate <=> Sedoheptulose 7-phosphate + D-Glyceraldehyde 3-phosphate. Reaction R08575.
Step 3: Sedoheptulose 7-phosphate + D-Glyceraldehyde 3-phosphate <=> D-Ribose 5-phosphate + D-Xylulose 5-phosphate (R01641, EC 2.2.1.1). Catalysed by transketolase: Pisl_1775, Pisl_1776.
Step 4: D-Xylulose 5-phosphate <=> D-Ribulose 5-phosphate. Reaction R01529.
Step 5: D-Ribulose 5-phosphate <=> D-Ribose 5-phosphate. Reaction R01056 (Pisl_1200), as in step 3 of module M00580.

## Serine biosynthesis, glycerate-3P => serine (module M00020, partly present)
Step 1: 3-Phospho-D-glycerate => 3-Phosphonooxypyruvate. 3-Phospho-D-glycerate + NAD+ <=> 3-Phosphonooxypyruvate + NADH + H+ (R01513, EC 1.1.1.95). Catalysed by D-3-phosphoglycerate dehydrogenase / 2-oxoglutarate reductase: Pisl_0566.
Step 2: 3-Phosphonooxypyruvate => O-Phospho-L-serine. Reaction R04173.
Step 3: O-Phospho-L-serine => L-Serine. O-Phospho-L-serine + H2O <=> L-Serine + Orthophosphate (R00582, EC 3.1.3.3). Catalysed by phosphoserine phosphatase: Pisl_1830.

## Further reactions
- Propenoyl-CoA => Propanoyl-CoA. Propanoyl-CoA + NADP+ <=> Propenoyl-CoA + NADPH + H+ (R00919, EC 1.3.1.84). Catalysed by acryloyl-coenzyme A reductase: Pisl_1770.
- D-Fructose 1,6-bisphosphate => D-Fructose 6-phosphate. D-Fructose 1,6-bisphosphate + H2O <=> D-Fructose 6-phosphate + Orthophosphate (R00762, EC 3.1.3.11). Catalysed by fructose 1,6-bisphosphate aldolase/phosphatase: Pisl_1181.
- Glycine => L-Serine. 5,10-Methylenetetrahydrofolate + Glycine + H2O <=> Tetrahydrofolate + L-Serine (R00945, EC 2.1.2.1). Catalysed by glycine hydroxymethyltransferase: Pisl_1090.
- (S)-Malate <=> Pyruvate. (S)-Malate + NAD+ <=> Pyruvate + CO2 + NADH + H+ (R00214, EC 1.1.1.38). Catalysed by malate dehydrogenase (oxaloacetate-decarboxylating): Pisl_1691.
- Acetate => Acetyl-CoA. ATP + Acetate + CoA <=> AMP + Diphosphate + Acetyl-CoA (R00235, EC 6.2.1.1). Catalysed by acetyl-CoA synthetase: Pisl_0218, Pisl_0270.
- 10-Formyltetrahydrofolate => 5,10-Methenyltetrahydrofolate. 5,10-Methenyltetrahydrofolate + H2O <=> 10-Formyltetrahydrofolate + H+ (R01655, EC 3.5.4.9). Catalysed by methylenetetrahydrofolate dehydrogenase (NADP+) / methenyltetrahydrofolate cyclohydrolase: Pisl_0104.
- 5,10-Methenyltetrahydrofolate => 5,10-Methylenetetrahydrofolate. 5,10-Methylenetetrahydrofolate + NADP+ <=> 5,10-Methenyltetrahydrofolate + NADPH (R01220, EC 1.5.1.5). Catalysed by methylenetetrahydrofolate dehydrogenase (NADP+) / methenyltetrahydrofolate cyclohydrolase: Pisl_0104.
- D-Ribose 5-phosphate <=> 5-Phospho-alpha-D-ribose 1-diphosphate. ATP + D-Ribose 5-phosphate <=> AMP + 5-Phospho-alpha-D-ribose 1-diphosphate (R01049, EC 2.7.6.1). Catalysed by ribose-phosphate pyrophosphokinase: Pisl_0380.
- (S)-Malate <=> Acetyl-CoA + Glyoxylate. (S)-Malate + CoA <=> Acetyl-CoA + H2O + Glyoxylate (R00472, EC 2.3.3.9). Catalysed by malate synthase: Pisl_1343.
- D-Glyceraldehyde => D-Glycerate. D-Glyceraldehyde + H2O + Oxidized ferredoxin <=> D-Glycerate + H+ + Reduced ferredoxin (R08571, EC 1.2.7.5). Catalysed by aldehyde:ferredoxin oxidoreductase: Pisl_0738, Pisl_0970.
- alpha-D-Glucose 6-phosphate <=> beta-D-Fructose 6-phosphate (R02740, EC 5.3.1.9). Catalysed by glucose/mannose-6-phosphate isomerase: Pisl_1645.
- L-Serine => Ammonia + Pyruvate. L-Serine <=> Pyruvate + Ammonia (R00220, EC 4.3.1.19). Catalysed by threonine dehydratase: Pisl_1029.
- Ammonia => Carbamoyl phosphate. ATP + Ammonia + HCO3- <=> ADP + Carbamoyl phosphate + H2O (R00150, EC 2.7.2.2). Catalysed by carbamate kinase: Pisl_1620.
- Formate => CO2. Formate + NAD+ <=> H+ + CO2 + NADH (R00519, EC 1.17.1.9). Catalysed by formate dehydrogenase major subunit: Pisl_1994; formate dehydrogenase iron-sulfur subunit: Pisl_1995; formate dehydrogenase subunit gamma: Pisl_0160, Pisl_1987, Pisl_1996.

## Modules complete in this genome
- Dicarboxylate-hydroxybutyrate cycle (M00374)
- Citrate cycle, first carbon oxidation, oxaloacetate => 2-oxoglutarate (M00010)
- Citrate cycle, second carbon oxidation, 2-oxoglutarate => oxaloacetate (M00011)
- Glycolysis, core module involving three-carbon compounds (M00002)
- PRPP biosynthesis, ribose-5P => PRPP (M00005)
- Citrate cycle (TCA cycle, Krebs cycle) (M00009)
- Pentose phosphate pathway, archaea, fructose-6P => ribose-5P (M00580)
- CAM (Crassulacean acid metabolism), dark (M00168)
- Pyruvate oxidation, pyruvate => acetyl-CoA (M00307)
- Methylcitrate cycle (M00982)
